Aromatic Compound degradation in an organism or community that the file does not name
Subsystem of SRR9274879.asm1 (Gibbons-Lab/2021_microbiome_course_data), a genome-scale metabolic model of an organism or community that the file does not name. It holds 4 reactions and 2 genes.
The model file names no subsystems; reactions are grouped by the subsystem or pathway that their identifiers have in BiGG, VMH, KEGG or MetaCyc, so a group may be only a fragment of its pathway.

reaction | equation | compartment | EC | gene rule | PMID
HMPSCD: 2-[hydroxy(phenyl)methyl]-succinyl-CoA dehydrogenase | (Hydroxymethylphenyl)succinyl-CoA + NAD+ <-> H+ + NADH + O-Succinylbenzoyl-CoA | cytosol | - | k141_27_55 and k141_86_34 | -
BSCT: Benzoylsuccinyl-CoA thiolase | CoA + 4 H+ + O-Succinylbenzoyl-CoA <-> Benzoyl-CoA + Succinyl-CoA | cytosol | - | - | -
SUCBZT1: Succinyl:benzoate CoA transferase | Benzoate + 4 H+ + Succinyl-CoA <-> Benzoyl-CoA + Succinate | cytosol | - | - | -
BZDH: Benzaldehyde dehydrogenase | Benzaldehyde + H2O + NAD+ <-> Benzoate + 2 H+ + NADH | cytosol | 1.2.1.28, 1.2.1.29 | - | -

Genes: k141_27_55, k141_86_34